Cardiolipin Biosynthesis CL(i-13:0/15:0/a-17:0/a-17:0) (SMP0311943)

Organism: Mus musculus
Category: Metabolite Pathway / Metabolic

Summary
Cardiolipin (CL) is an important component of the inner mitochondrial membrane where it constitutes about 20% of the total lipid composition. It is essential for the optimal function of numerous enzymes that are involved in mitochondrial energy metabolism (Wikipedia). Cardiolipin biosynthesis occurs mainly in the mitochondria, but there also exists an alternative synthesis route for CDP-diacylglycerol that takes place in the endoplasmic reticulum. This second route may supplement this pathway. All membrane-localized enzymes are coloured dark green in the image. First, dihydroxyacetone phosphate (or glycerone phosphate) from glycolysis is used by the cytosolic enzyme glycerol-3-phosphate dehydrogenase [NAD(+)] to synthesize sn-glycerol 3-phosphate. Second, the mitochondrial outer membrane enzyme glycerol-3-phosphate acyltransferase esterifies an acyl-group to the sn-1 position of sn-glycerol 3-phosphate to form 1-acyl-sn-glycerol 3-phosphate (lysophosphatidic acid or LPA). Third, the enzyme 1-acyl-sn-glycerol-3-phosphate acyltransferase converts LPA into phosphatidic acid (PA or 1,2-diacyl-sn-glycerol 3-phosphate) by esterifying an acyl-group to the sn-2 position of the glycerol backbone. PA is then transferred to the inner mitochondrial membrane to continue cardiolipin synthesis. Fourth, magnesium-dependent phosphatidate cytidylyltransferase catalyzes the conversion of PA into CDP-diacylglycerol. Fifth, CDP-diacylglycerol--glycerol-3-phosphate 3-phosphatidyltransferase synthesizes phosphatidylglycerophosphate (PGP). Sixth, phosphatidylglycerophosphatase and protein-tyrosine phosphatase dephosphorylates PGP to form phosphatidylglycerol (PG). Last, cardiolipin synthase catalyzes the synthesis of cardiolipin by transferring a phosphatidyl group from a second CDP-diacylglycerol to PG. It requires a divalent metal cation cofactor.

Proteins
Glycerol-3-phosphate dehydrogenase [NAD(+)], cytoplasmic (Gpd1, P13707); Glycerol-3-phosphate dehydrogenase [NAD(+)], cytoplasmic (Gpd1, Q5DTS5); 1-Acyl-sn-glycerol-3-phosphate acyltransferase epsilon (Agpat5, Q9D1E8); 1-acyl-sn-glycerol-3-phosphate acyltransferase epsilon (Agpat5, Q8CGN6); Phosphatidate cytidylyltransferase 2 (Cds2, Q99L43); Phosphatidate cytidylyltransferase 2 (Cds2, Q6NSU1); CDP-diacylglycerol--glycerol-3-phosphate 3-phosphatidyltransferase, mitochondrial (Pgs1, Q8BHF7); CDP-diacylglycerol--glycerol-3-phosphate 3-phosphatidyltransferase, mitochondrial (Pgs1, Q8R4R7); Phosphatidylglycerophosphatase and protein-tyrosine phosphatase 1 (Ptpmt1, Q66GT5); Phosphatidylglycerophosphatase and protein-tyrosine phosphatase 1 (Ptpmt1, Q9D622); Glycerol-3-phosphate acyltransferase; Cardiolipin synthase

Genes in the diagram
Gpam, Crls1

Metabolites
CDP-DG(a-17:0/a-17:0); Coenzyme A; Cytidine monophosphate; Cytidine triphosphate; Dihydroxyacetone phosphate; Glycerol 3-phosphate; Hydrogen Ion; Isotridecanoyl-CoA; LysoPA(i-13:0/0:0); NAD; NADH; Pentadecanoyl-CoA; PG(16:0/16:0); Phosphate; Pyrophosphate; Water

Reactions among these elements
1. Dihydroxyacetone phosphate + NADH => Glycerol 3-phosphate + NAD; catalyst: Glycerol-3-phosphate dehydrogenase [NAD(+)], cytoplasmic (Gpd1)
2. Isotridecanoyl-CoA + Glycerol 3-phosphate => Coenzyme A + LysoPA(i-13:0/0:0); catalyst: Glycerol-3-phosphate acyltransferase

References
PMID 3027100, PMID 3755721, PMID 3015943, PMID 1721057, PMID 16682971, PMID 16141072